Oxidative Phosphorylation in Pantoea dispersa
Subsystem of Pantoea.dispersa_15_model (LanCong07/maize), a genome-scale metabolic model of Pantoea dispersa. It holds 9 reactions and 3 genes.
The model file names no subsystems; reactions are grouped by the subsystem or pathway that their identifiers have in BiGG, VMH, KEGG or MetaCyc, so a group may be only a fragment of its pathway.

- ADP [cytosol] + 4 H+ [periplasm] + Phosphate [cytosol] <-> ATP [cytosol] + H2O [cytosol] + 3 H+ [cytosol]. ATP synthase (four protons for one ATP) (periplasm) (EC 3.6.3.14), no gene assigned.
- ATP [cytosol] + Calcium [extracellular space] + H2O [cytosol] -> ADP [cytosol] + Calcium [cytosol] + H+ [cytosol] + Phosphate [cytosol]. Calcium transport via ABC system (EC 3.6.3.8), no gene assigned.
- 4 H+ [cytosol] + 0.5 O2 [cytosol] + Ubiquinol-8 [cytosol] -> H2O [cytosol] + 4 H+ [periplasm] + Ubiquinone-8 [cytosol]. Cytochrome oxidase bo3 (ubiquinol-8: 4 protons) (periplasm), no gene assigned.
- Formate [periplasm] + 2 H+ [cytosol] + Ubiquinone-8 [cytosol] -> CO2 [periplasm] + H+ [periplasm] + Ubiquinol-8 [cytosol]. Formate dehydrogenase (quinone-8) (periplasm), encoded by bin4_SPAdes_re_assembly_contigs_fa_45.
- Formate [periplasm] + 2 H+ [cytosol] + Menaquinone 8 [cytosol] -> CO2 [periplasm] + H+ [periplasm] + Menaquinol 8 [cytosol]. Formate Dehydrogenase (menaquinone-8) (periplasm), encoded by bin4_SPAdes_re_assembly_contigs_fa_45.
- 4 H+ [cytosol] + NADH [cytosol] + Ubiquinone-8 [cytosol] -> 3 H+ [periplasm] + NAD+ [cytosol] + Ubiquinol-8 [cytosol]. NADH dehydrogenase (ubiquinone-8 & 3 protons) (periplasm) (EC 1.6.5.3), encoded by bin4_SPAdes_re_assembly_contigs_fa_34.
- 4 H+ [cytosol] + Menaquinone 8 [cytosol] + NADH [cytosol] -> 3 H+ [periplasm] + Menaquinol 8 [cytosol] + NAD+ [cytosol]. NADH dehydrogenase (menaquinone-8 & 3 protons) (periplasm) (EC 1.6.5.3), encoded by bin4_SPAdes_re_assembly_contigs_fa_34.
- 2-Demethylmenaquinone 8 [cytosol] + 4 H+ [cytosol] + NADH [cytosol] -> 2-Demethylmenaquinol 8 [cytosol] + 3 H+ [periplasm] + NAD+ [cytosol]. NADH dehydrogenase (demethylmenaquinone-8 & 3 protons) (periplasm) (EC 1.6.5.3), encoded by bin4_SPAdes_re_assembly_contigs_fa_34.
- 5 H+ + 3 NADH + Nitrite -> 2 H2O + 3 NAD+ + Ammonium in the cytosol. Nitrite Reductase (NADH) (EC 1.7.1.15, 1.7.1.4), encoded by bin4_SPAdes_re_assembly_contigs_fa_46.

Genes: bin4_SPAdes_re_assembly_contigs_fa_45, bin4_SPAdes_re_assembly_contigs_fa_34, bin4_SPAdes_re_assembly_contigs_fa_46